One subsystem of AGORA2 Escherichia coli IHE3034, a genome-scale metabolic model of Escherichia coli IHE3034, version 2.01: 204 reactions and 79 genes (part 2 of 2).

reaction | equation | compartment | EC | gene rule | PMID
anteisoheptadecanoyl-phosphatidylserine decarboxylase | H+ + Phosphatidylserine (14-methyl-hexadecanoyl, anteiso-C17) => CO2 + Phosphatidylethanolamine (14-methyl-hexadecanoyl, anteiso-C17) | cytosol | 4.1.1.65 | ECOK1_RS24110 | -
isotetradecanoyl-glycerol-3-phosphate O-acyltransferase | Glycerol 3-phosphate + H+ + fa1coa,Iso-C14:0 CoA Isotetradecanoyl-CoA => 1-isotetradecanoyl-sn-glycerol 3-phosphate (12-methyl-tridecanoyl, iso-C14) + CoA | cytosol | 2.3.1.15 | (ECOK1_RS23370 or WP_001272796.1) or (ECOK1_RS18120 and ECOK1_RS06180) | -
isotetradecanoyl-1-acylglycerol-3-phosphate O-acyltransferase | 1-isotetradecanoyl-sn-glycerol 3-phosphate (12-methyl-tridecanoyl, iso-C14) + fa1coa,Iso-C14:0 CoA Isotetradecanoyl-CoA => CoA + H+ + 1,2-diisotetradecanoyl-sn-glycerol 3-phosphate (12-methyl-tridecanoyl, iso-C14) | cytosol | 2.3.1.51 | ECOK1_RS17865 or WP_000965712.1 | -
isotetradecanoyl-phosphatidate cytidylyltransferase | CTP + H+ + 1,2-diisotetradecanoyl-sn-glycerol 3-phosphate (12-methyl-tridecanoyl, iso-C14) => CDP-1,2-diisotetradecanoylglycerol (12-methyl-tridecanoyl, iso-C14) + Diphosphate | cytosol | 2.7.7.41 | WP_000922441.1 or ECOK1_RS08210 or ECOK1_RS00930 | -
isotetradecanoyl-CDPdiacylglycerolsn-glycerol-3-phosphate 3-phosphatidyltransferase | CDP-1,2-diisotetradecanoylglycerol (12-methyl-tridecanoyl, iso-C14) + Glycerol 3-phosphate => CMP + H+ + Phosphatidylglycerophosphate (12-methyltridecanoyl, iso-C14) | cytosol | 2.7.8.5 | WP_001160187.1 or ECOK1_RS08205 or ECOK1_RS10565 | -
isotetradecanoyl-Phosphatidylglycerophosphate phosphohydrolase | H2O + Phosphatidylglycerophosphate (12-methyltridecanoyl, iso-C14) => Phosphatidylglycerol (12-methyltridecanoyl, iso-C14) + phosphate | cytosol | 3.1.3.27 | (ECOK1_RS02070 or WP_000154049.1) or (WP_001256553.1 or ECOK1_RS07770) | -
isotetradecanoyl-CDPdiacylglycerol-serine O-phosphatidyltransferase | CDP-1,2-diisotetradecanoylglycerol (12-methyl-tridecanoyl, iso-C14) + L-serine => CMP + H+ + Phosphatidylserine (12-methyl-tridecanoyl, iso-C14) | cytosol | 2.7.8.8 | ECOK1_RS15285 | -
isotetradecanoyl-phosphatidylserine decarboxylase | H+ + Phosphatidylserine (12-methyl-tridecanoyl, iso-C14) => CO2 + Phosphatidylethanolamine (12-methyl-tridecanoyl, iso-C14) | cytosol | 4.1.1.65 | ECOK1_RS24110 | -
isopentadecanoyl-glycerol-3-phosphate O-acyltransferase | Glycerol 3-phosphate + H+ + fa3coa,Iso-C15:0 CoA Isopentadecanoyl-CoA => 1-isopentadecanoyl-sn-glycerol 3-phosphate (13-methyl-tetradecanoyl, iso-C15) + CoA | cytosol | 2.3.1.15 | (ECOK1_RS23370 or WP_001272796.1) or (ECOK1_RS18120 and ECOK1_RS06180) | -
isopentadecanoyl-1-acylglycerol-3-phosphate O-acyltransferase | 1-isopentadecanoyl-sn-glycerol 3-phosphate (13-methyl-tetradecanoyl, iso-C15) + fa3coa,Iso-C15:0 CoA Isopentadecanoyl-CoA => CoA + H+ + 1,2-diisopentadecanoyl-sn-glycerol 3-phosphate (13-methyl-tetradecanoyl, iso-C15) | cytosol | 2.3.1.51 | WP_000965712.1 or ECOK1_RS17865 | -
isopentadecanoyl-phosphatidate cytidylyltransferase | CTP + H+ + 1,2-diisopentadecanoyl-sn-glycerol 3-phosphate (13-methyl-tetradecanoyl, iso-C15) => CDP-1,2-diisopentadecanoylglycerol (13-methyl-tetradecanoyl, iso-C15) + Diphosphate | cytosol | 2.7.7.41 | ECOK1_RS08210 or ECOK1_RS00930 or WP_000922441.1 | -
isopentadecanoyl-CDPdiacylglycerolsn-glycerol-3-phosphate 3-phosphatidyltransferase | CDP-1,2-diisopentadecanoylglycerol (13-methyl-tetradecanoyl, iso-C15) + Glycerol 3-phosphate => CMP + H+ + Phosphatidylglycerophosphate (13-methyltetradecanoyl, iso-C15) | cytosol | 2.7.8.5 | ECOK1_RS10565 or WP_001160187.1 or ECOK1_RS08205 | -
isopentadecanoyl-Phosphatidylglycerophosphate phosphohydrolase | H2O + Phosphatidylglycerophosphate (13-methyltetradecanoyl, iso-C15) => Phosphatidylglycerol (13-methyltetradecanoyl, iso-C15) + phosphate | cytosol | 3.1.3.27 | (ECOK1_RS02070 or WP_000154049.1) or (WP_001256553.1 or ECOK1_RS07770) | -
isopentadecanoyl-CDPdiacylglycerol-serine O-phosphatidyltransferase | CDP-1,2-diisopentadecanoylglycerol (13-methyl-tetradecanoyl, iso-C15) + L-serine => CMP + H+ + Phosphatidylserine (13-methyl-tetradecanoyl, iso-C15) | cytosol | 2.7.8.8 | ECOK1_RS15285 | -
isopentadecanoyl-phosphatidylserine decarboxylase | H+ + Phosphatidylserine (13-methyl-tetradecanoyl, iso-C15) => CO2 + Phosphatidylethanolamine (13-methyl-tetradecanoyl, iso-C15) | cytosol | 4.1.1.65 | ECOK1_RS24110 | -
isohexadecanoyl-glycerol-3-phosphate O-acyltransferase | Glycerol 3-phosphate + H+ + fa6coa,Iso-C16:0 CoA Isohexadecanoyl-CoA => 1-isohexadecanoyl-sn-glycerol 3-phosphate (14-methyl-pentadecanoyl, iso-C16) + CoA | cytosol | 2.3.1.15 | (WP_001272796.1 or ECOK1_RS23370) or (ECOK1_RS18120 and ECOK1_RS06180) | -
isohexadecanoyl-1-acylglycerol-3-phosphate O-acyltransferase | 1-isohexadecanoyl-sn-glycerol 3-phosphate (14-methyl-pentadecanoyl, iso-C16) + fa6coa,Iso-C16:0 CoA Isohexadecanoyl-CoA => CoA + H+ + 1,2-diisohexadecanoyl-sn-glycerol 3-phosphate (14-methyl-pentadecanoyl, iso-C16) | cytosol | 2.3.1.51 | ECOK1_RS17865 or WP_000965712.1 | -
isohexadecanoyl-phosphatidate cytidylyltransferase | CTP + H+ + 1,2-diisohexadecanoyl-sn-glycerol 3-phosphate (14-methyl-pentadecanoyl, iso-C16) => CDP-1,2-diisohexadecanoylglycerol (14-methyl-pentadecanoyl, iso-C16) + Diphosphate | cytosol | 2.7.7.41 | WP_000922441.1 or ECOK1_RS00930 or ECOK1_RS08210 | -
isohexadecanoyl-CDPdiacylglycerolsn-glycerol-3-phosphate 3-phosphatidyltransferase | CDP-1,2-diisohexadecanoylglycerol (14-methyl-pentadecanoyl, iso-C16) + Glycerol 3-phosphate => CMP + H+ + Phosphatidylglycerophosphate (14-methylpentadecanoyl, iso-C16) | cytosol | 2.7.8.5 | ECOK1_RS08205 or WP_001160187.1 or ECOK1_RS10565 | -
isohexadecanoyl-Phosphatidylglycerophosphate phosphohydrolase | H2O + Phosphatidylglycerophosphate (14-methylpentadecanoyl, iso-C16) => Phosphatidylglycerol (14-methylpentadecanoyl, iso-C16) + phosphate | cytosol | 3.1.3.27 | (ECOK1_RS02070 or WP_000154049.1) or (ECOK1_RS07770 or WP_001256553.1) | -
isohexadecanoyl-CDPdiacylglycerol-serine O-phosphatidyltransferase | CDP-1,2-diisohexadecanoylglycerol (14-methyl-pentadecanoyl, iso-C16) + L-serine => CMP + H+ + Phosphatidylserine (14-methyl-pentadecanoyl, iso-C16) | cytosol | 2.7.8.8 | ECOK1_RS15285 | -
isohexadecanoyl-phosphatidylserine decarboxylase | H+ + Phosphatidylserine (14-methyl-pentadecanoyl, iso-C16) => CO2 + Phosphatidylethanolamine (14-methyl-pentadecanoyl, iso-C16) | cytosol | 4.1.1.65 | ECOK1_RS24110 | -
isoheptadecanoyl-glycerol-3-phosphate O-acyltransferase | Glycerol 3-phosphate + fa11coa, Iso-C17:0 CoA Isoheptadecanoyl-CoA => 1-isoheptadecanoyl-sn-glycerol 3-phosphate (15-methyl-hexadecanoyl, iso-C17) + CoA | cytosol | 2.3.1.15 | (ECOK1_RS23370 or WP_001272796.1) or (ECOK1_RS06180 and ECOK1_RS18120) | -
isoheptadecanoyl-1-acylglycerol-3-phosphate O-acyltransferase | 1-isoheptadecanoyl-sn-glycerol 3-phosphate (15-methyl-hexadecanoyl, iso-C17) + fa11coa, Iso-C17:0 CoA Isoheptadecanoyl-CoA => CoA + 1,2-diisoheptadecanoyl-sn-glycerol 3-phosphate (15-methyl-hexadecanoyl, iso-C17) | cytosol | 2.3.1.51 | WP_000965712.1 or ECOK1_RS17865 | -
isoheptadecanoyl-phosphatidate cytidylyltransferase | CTP + H+ + 1,2-diisoheptadecanoyl-sn-glycerol 3-phosphate (15-methyl-hexadecanoyl, iso-C17) => CDP-1,2-diisoheptadecanoylglycerol (15-methyl-hexadecanoyl, iso-C17) + Diphosphate | cytosol | 2.7.7.41 | WP_000922441.1 or ECOK1_RS08210 or ECOK1_RS00930 | -
isoheptadecanoyl-CDPdiacylglycerolsn-glycerol-3-phosphate 3-phosphatidyltransferase | CDP-1,2-diisoheptadecanoylglycerol (15-methyl-hexadecanoyl, iso-C17) + Glycerol 3-phosphate => CMP + H+ + Phosphatidylglycerophosphate (15-methyl-hexadecanoyl, iso-C17) | cytosol | 2.7.8.5 | ECOK1_RS10565 or WP_001160187.1 or ECOK1_RS08205 | -
isoheptadecanoyl-Phosphatidylglycerophosphate phosphohydrolase | H2O + Phosphatidylglycerophosphate (15-methyl-hexadecanoyl, iso-C17) => Phosphatidylglycerol (15-methyl-hexadecanoyl, iso-C17) + phosphate | cytosol | 3.1.3.27 | (WP_000154049.1 or ECOK1_RS02070) or (ECOK1_RS07770 or WP_001256553.1) | -
isoheptadecanoyl-CDPdiacylglycerol-serine O-phosphatidyltransferase | CDP-1,2-diisoheptadecanoylglycerol (15-methyl-hexadecanoyl, iso-C17) + L-serine => CMP + H+ + Phosphatidylserine (15-methyl-hexadecanoyl, iso-C17) | cytosol | 2.7.8.8 | ECOK1_RS15285 | -
isoheptadecanoyl-phosphatidylserine decarboxylase | H+ + Phosphatidylserine (15-methyl-hexadecanoyl, iso-C17) => CO2 + Phosphatidylethanolamine (15-methyl-hexadecanoyl, iso-C17) | cytosol | 4.1.1.65 | ECOK1_RS24110 | -
Glycerol-3-Phosphate Dehydrogenase (NAD) | Glycerol 3-phosphate + NAD+ <=> Dihydroxyacetone phosphate + H+ + NADH | cytosol | 1.1.1.94 | ECOK1_RS20955 or ECOK1_RS20955 | -
Alkaline Phosphatase | Dihydroxyacetone phosphate + H2O => glycerone + phosphate | cytosol | 3.1.3.1 | (WP_000814404.1 or ECOK1_RS01895) or WP_000114251.1 | -
Acyl-CoA:glycerone-phosphate O-acyltransferase | Acyl coenzyme A + Dihydroxyacetone phosphate <=> 1-acylglycerone 3-phosphate(2-) + CoA + H+ | cytosol | - | WP_001122785.1 or ECOK1_RS23180 | -
glycerol-3-phosphate dehydrogenase (NADP) | Glycerol 3-phosphate + NADP+ => Dihydroxyacetone phosphate + H+ + NADPH | cytosol | 1.1.1.94 | ECOK1_RS20955 or ECOK1_RS20955 | -
glycerol-3-phosphate dehydrogenase (ubiquinone-8) | Glycerol 3-phosphate + Ubiquinone-8 => Dihydroxyacetone phosphate + Ubiquinol-8 | cytosol | 1.1.99.5 | WP_000448161.1 | -
glycerol-3-phosphate dehydrogenase (menaquinone-8) | Glycerol 3-phosphate + Menaquinone 8 => Dihydroxyacetone phosphate + Menaquinol 8 | cytosol | 1.1.99.5 | ECOK1_RS19895 or (ECOK1_RS12910 and (ECOK1_RS12915 or WP_001209932.1)) | -
glycerol-3-phosphate dehydrogenase (demethylmenaquinone-8) | 2-Demethylmenaquinone 8 + Glycerol 3-phosphate => 2-Demethylmenaquinol 8 + Dihydroxyacetone phosphate | cytosol | 1.1.99.5 | ECOK1_RS19895 or ((WP_001209932.1 or ECOK1_RS12915) and ECOK1_RS12910) | -
glycerol 3 phosphate dehydrogenase FAD irreversible | FAD + Glycerol 3-phosphate => Dihydroxyacetone phosphate + FADH2 | cytosol | - | (WP_001209932.1 or ECOK1_RS12915) or ECOK1_RS19895 or ECOK1_RS12910 or WP_000448161.1 | -
Phosphatidylserine syntase (n-C14:0) | CDP-1,2-ditetradecanoylglycerol + L-serine => CMP + H+ + phosphatidylserine (ditetradecanoyl, n-C14:0) | cytosol | 2.7.8.8 | ECOK1_RS15285 | -
Phosphatidylserine decarboxylase (n-C14:0) | H+ + phosphatidylserine (ditetradecanoyl, n-C14:0) => CO2 + phosphatidylethanolamine (ditetradecanoyl, n-C14:0) | cytosol | 4.1.1.65 | ECOK1_RS24110 | -
N-Acyl-L-amino-acid amidohydrolase | N-Acyl-L-amino acid + H2O <=> R total + H+ + L-2-Amino acid | cytosol | - | WP_001277797.1 | -
6-carboxyhexanoate-CoA ligase | ATP + CoA + Pimelate => AMP + Pimeloyl-CoA + Diphosphate | cytosol | 6.2.1.14 | - | -
diacylglycerol kinase (n-C12:0) | 1,2-Diacyl-sn-glycerol (didodecanoyl, n-C12:0) + ATP => ADP + H+ + 1,2-didodecanoyl-sn-glycerol 3-phosphate | cytosol | 2.7.1.107 | WP_000002899.1 or ECOK1_RS23375 | -
diacylglycerol kinase (n-C14:0) | 1,2-Diacyl-sn-glycerol (ditetradecanoyl, n-C14:0) + ATP => ADP + H+ + 1,2-ditetradecanoyl-sn-glycerol 3-phosphate | cytosol | 2.7.1.107 | ECOK1_RS23375 or WP_000002899.1 | -
diacylglycerol kinase (n-C14:1) | 1,2-Diacyl-sn-glycerol (ditetradec-7-enoyl, n-C14:1) + ATP => ADP + H+ + 1,2-ditetradec-7-enoyl-sn-glycerol 3-phosphate | cytosol | 2.7.1.107 | ECOK1_RS23375 or WP_000002899.1 | -
diacylglycerol kinase (n-C16:0) | 1,2-Diacyl-sn-glycerol (dihexadecanoyl, n-C16:0) + ATP => ADP + H+ + 1,2-dihexadecanoyl-sn-glycerol 3-phosphate | cytosol | 2.7.1.107 | ECOK1_RS23375 or WP_000002899.1 | -
diacylglycerol kinase (n-C16:1) | 1,2-Diacyl-sn-glycerol (dihexadec-9-enoyl, n-C16:1) + ATP => ADP + H+ + 1,2-dihexadec-9-enoyl-sn-glycerol 3-phosphate | cytosol | 2.7.1.107 | ECOK1_RS23375 or WP_000002899.1 | -
diacylglycerol kinase (n-C18:0) | 1,2-Diacyl-sn-glycerol (dioctadecanoyl, n-C18:0) + ATP => ADP + H+ + 1,2-dioctadecanoyl-sn-glycerol 3-phosphate | cytosol | 2.7.1.107 | WP_000002899.1 or ECOK1_RS23375 | -
diacylglycerol kinase (n-C18:1) | 1,2-Diacyl-sn-glycerol (dioctadec-11-enoyl, n-C18:1) + ATP => ADP + H+ + 1,2-dioctadec-11-enoyl-sn-glycerol 3-phosphate | cytosol | 2.7.1.107 | ECOK1_RS23375 or WP_000002899.1 | -
Ethanolamine-Phosphate Cytidylyltransferase | (2-Aminoethyl)phosphonate + CTP + H+ => CMP-2-aminoethylphosphonate + Diphosphate | cytosol | 2.7.7.14 | ECOK1_RS03365 | -
Glycerophosphodiester Phosphodiesterase (Glycerophosphocholine) | sn-Glycero-3-phosphocholine + H2O => Choline + Glycerol 3-phosphate + H+ | cytosol | 3.1.4.2, 3.1.4.46 | (ECOK1_RS20045 or WP_000779084.1 or WP_000073603.1) or ECOK1_RS12900 | -
Choline dehydrogenase (NADP) | Choline + NADP+ <=> betaine aldehyde + H+ + NADPH | cytosol | - | ECOK1_RS22450 or ECOK1_RS08540 or ECOK1_RS24675 or ECOK1_RS03540 or WP_000737377.1 or WP_000645197.1 or ECOK1_RS20860 or ECOK1_RS07245 or WP_000234743.1 or ECOK1_RS01700 or WP_001058819.1 or WP_001555771.1 | -
Phosphatidylcholine:Sterol O-Acyltransferase | cholesterol + Phosphatidylcholine => lysophosphatidylcholine + cholesterol ester | cytosol | 2.3.1.43 | ECOK1_RS04015 or WP_000524959.1 or WP_000638121.1 | -
Lysolecithin 2,3-acylmutase | 2-Acyl-Sn-Glycero-3-Phosphocholine <=> lysophosphatidylcholine | cytosol | - | WP_000071137.1 or ECOK1_RS18645 | -
anteisoheptadecanoyl-Diacylglycerol kinase | 1,2-Dianteisoheptadecanoyl-sn-glycerol + ATP => ADP + H+ + 1,2-dianteisoheptadecanoyl-sn-glycerol 3-phosphate (14-methyl-hexadecanoyl, anteiso-C17) | cytosol | 2.7.1.107 | WP_000002899.1 or ECOK1_RS23375 | -
anteisopentadecanoyl-Diacylglycerol kinase | 1,2-Dianteisopentadecanoyl-sn-glycerol + ATP => ADP + H+ + 1,2-dianteisopentadecanoyl-sn-glycerol 3-phosphate (12-methyl-tetradecanoyl, anteiso-C15) | cytosol | 2.7.1.107 | ECOK1_RS23375 or WP_000002899.1 | -
isoheptadecanoyl-Diacylglycerol kinase | 1,2-Diisoheptadecanoyl-sn-glycerol + ATP => ADP + H+ + 1,2-diisoheptadecanoyl-sn-glycerol 3-phosphate (15-methyl-hexadecanoyl, iso-C17) | cytosol | 2.7.1.107 | ECOK1_RS23375 or WP_000002899.1 | -
isohexadecanoyl-Diacylglycerol kinase | 1,2-Diisohexadecanoyl-sn-glycerol + ATP => ADP + H+ + 1,2-diisohexadecanoyl-sn-glycerol 3-phosphate (14-methyl-pentadecanoyl, iso-C16) | cytosol | 2.7.1.107 | WP_000002899.1 or ECOK1_RS23375 | -
isopentadecanoyl-Diacylglycerol kinase | 1,2-Diisopentadecanoyl-sn-glycerol + ATP => ADP + H+ + 1,2-diisopentadecanoyl-sn-glycerol 3-phosphate (13-methyl-tetradecanoyl, iso-C15) | cytosol | 2.7.1.107 | WP_000002899.1 or ECOK1_RS23375 | -
isotetradecanoyl-Diacylglycerol kinase | 1,2-Diisotetradecanoyl-sn-glycerol + ATP => ADP + H+ + 1,2-diisotetradecanoyl-sn-glycerol 3-phosphate (12-methyl-tridecanoyl, iso-C14) | cytosol | 2.7.1.107 | ECOK1_RS23375 or WP_000002899.1 | -
Lysophospholipase L1 (2-acylglycerophosphoethanolamine, n-C12:0) | 1-Acyl-sn-glycero-3-phosphoethanolamine (n-C12:0) + H2O => laurate + sn-Glycero-3-phosphoethanolamine + H+ | cytosol | 3.1.1.5 | WP_000487668.1 or ECOK1_RS22075 | -
Glycerophosphodiester phosphodiesterase (Glycerophosphoethanolamine) | sn-Glycero-3-phosphoethanolamine + H2O => Ethanolamine + Glycerol 3-phosphate + H+ | cytosol | 3.1.4.46 | (ECOK1_RS20045 or WP_000779084.1 or WP_000073603.1) or ECOK1_RS12900 | -
Lysophospholipase L1 (2-acylglycerophosphoethanolamine, n-C14:0) | 1-Acyl-sn-glycero-3-phosphoethanolamine (n-C14:0) + H2O => sn-Glycero-3-phosphoethanolamine + H+ + tetradecanoate (n-C14:0) | cytosol | 3.1.1.5 | ECOK1_RS22075 or WP_000487668.1 | -
Lysophospholipase L1 (2-acylglycerophosphoethanolamine, n-C14:1) | 1-Acyl-sn-glycero-3-phosphoethanolamine (n-C14:1) + H2O => sn-Glycero-3-phosphoethanolamine + H+ + tetradecenoate (n-C14:1) | cytosol | 3.1.1.5 | WP_000487668.1 or ECOK1_RS22075 | -
Lysophospholipase L1 (2-acylglycerophosphoethanolamine, n-C16:0) | 1-Acyl-sn-glycero-3-phosphoethanolamine (n-C16:0) + H2O => sn-Glycero-3-phosphoethanolamine + H+ + Hexadecanoate (n-C16:0) | cytosol | 3.1.1.5 | WP_000487668.1 or ECOK1_RS22075 | -
Lysophospholipase L1 (2-acylglycerophosphoethanolamine, n-C16:1) | 1-Acyl-sn-glycero-3-phosphoethanolamine (n-C16:1) + H2O => sn-Glycero-3-phosphoethanolamine + H+ + Hexadecenoate (n-C16:1) | cytosol | 3.1.1.5 | WP_000487668.1 or ECOK1_RS22075 | -
Lysophospholipase L1 (2-acylglycerophosphoethanolamine, n-C18:0) | 1-Acyl-sn-glycero-3-phosphoethanolamine (n-C18:0) + H2O => sn-Glycero-3-phosphoethanolamine + H+ + octadecanoate (n-C18:0) | cytosol | 3.1.1.5 | ECOK1_RS22075 or WP_000487668.1 | -
Lysophospholipase L1 (2-acylglycerophosphoethanolamine, n-C18:1) | 1-Acyl-sn-glycero-3-phosphoethanolamine (n-C18:1) + H2O => sn-Glycero-3-phosphoethanolamine + H+ + octadecenoate (n-C18:1) | cytosol | 3.1.1.5 | WP_000487668.1 or ECOK1_RS22075 | -
Lysophospholipase L1 (2-acylglycerophosphoglycerol, n-C12:0) | 1-Acyl-sn-glycero-3-phosphoglycerol (n-C12:0) + H2O => laurate + Glycerophosphoglycerol + H+ | cytosol | 3.1.1.5 | WP_000487668.1 or ECOK1_RS22075 | -
Glycerophosphodiester phosphodiesterase (Glycerophosphoglycerol) | Glycerophosphoglycerol + H2O => Glycerol 3-phosphate + Glycerol + H+ | cytosol | 3.1.4.46 | (WP_000073603.1 or WP_000779084.1 or ECOK1_RS20045) or ECOK1_RS12900 | -
Lysophospholipase L1 (2-acylglycerophosphoglycerol, n-C14:0) | 1-Acyl-sn-glycero-3-phosphoglycerol (n-C14:0) + H2O => Glycerophosphoglycerol + H+ + tetradecanoate (n-C14:0) | cytosol | 3.1.1.5 | WP_000487668.1 or ECOK1_RS22075 | -
Lysophospholipase L1 (2-acylglycerophosphoglycerol, n-C14:1) | 1-Acyl-sn-glycero-3-phosphoglycerol (n-C14:1) + H2O => Glycerophosphoglycerol + H+ + tetradecenoate (n-C14:1) | cytosol | 3.1.1.5 | WP_000487668.1 or ECOK1_RS22075 | -
Lysophospholipase L1 (2-acylglycerophosphoglycerol, n-C16:0) | 1-Acyl-sn-glycero-3-phosphoglycerol (n-C16:0) + H2O => Glycerophosphoglycerol + H+ + Hexadecanoate (n-C16:0) | cytosol | 3.1.1.5 | ECOK1_RS22075 or WP_000487668.1 | -
Lysophospholipase L1 (2-acylglycerophosphoglycerol, n-C16:1) | 1-Acyl-sn-glycero-3-phosphoglycerol (n-C16:1) + H2O => Glycerophosphoglycerol + H+ + Hexadecenoate (n-C16:1) | cytosol | 3.1.1.5 | WP_000487668.1 or ECOK1_RS22075 | -
Lysophospholipase L1 (2-acylglycerophosphoglycerol, n-C18:0) | 1-Acyl-sn-glycero-3-phosphoglycerol (n-C18:0) + H2O => Glycerophosphoglycerol + H+ + octadecanoate (n-C18:0) | cytosol | 3.1.1.5 | ECOK1_RS22075 or WP_000487668.1 | -
Lysophospholipase L1 (2-acylglycerophosphoglycerol, n-C18:1) | 1-Acyl-sn-glycero-3-phosphoglycerol (n-C18:1) + H2O => Glycerophosphoglycerol + H+ + octadecenoate (n-C18:1) | cytosol | 3.1.1.5 | ECOK1_RS22075 or WP_000487668.1 | -
Lysophospholipase L2 (2-acylglycerophosphotidate, n-C12:0) | 2-dodecanoyl-sn-glycerol 3-phosphate + H2O => laurate + Glycerol 3-phosphate + 2 H+ | cytosol | 3.1.1.5 | WP_000487668.1 or ECOK1_RS22075 | -
Lysophospholipase L2 (2-acylglycerophosphotidate, n-C14:0) | 2-tetradecanoyl-sn-glycerol 3-phosphate + H2O => Glycerol 3-phosphate + 2 H+ + tetradecanoate (n-C14:0) | cytosol | 3.1.1.5 | ECOK1_RS22075 or WP_000487668.1 | -
Lysophospholipase L2 (2-acylglycerophosphotidate, n-C14:1) | 2-tetradec-7-enoyl-sn-glycerol 3-phosphate + H2O => Glycerol 3-phosphate + 2 H+ + tetradecenoate (n-C14:1) | cytosol | 3.1.1.5 | WP_000487668.1 or ECOK1_RS22075 | -
Lysophospholipase L2 (2-acylglycerophosphotidate, n-C16:0) | 2-hexadecanoyl-sn-glycerol 3-phosphate + H2O => Glycerol 3-phosphate + 2 H+ + Hexadecanoate (n-C16:0) | cytosol | 3.1.1.5 | WP_000487668.1 or ECOK1_RS22075 | -
Lysophospholipase L2 (2-acylglycerophosphotidate, n-C16:1) | 2-hexadec-9-enoyl-sn-glycerol 3-phosphate + H2O => Glycerol 3-phosphate + 2 H+ + Hexadecenoate (n-C16:1) | cytosol | 3.1.1.5 | ECOK1_RS22075 or WP_000487668.1 | -
Lysophospholipase L2 (2-acylglycerophosphotidate, n-C18:0) | 2-octadecanoyl-sn-glycerol 3-phosphate + H2O => Glycerol 3-phosphate + 2 H+ + octadecanoate (n-C18:0) | cytosol | 3.1.1.5 | WP_000487668.1 or ECOK1_RS22075 | -
Lysophospholipase L2 (2-acylglycerophosphotidate, n-C18:1) | 2-octadec-11-enoyl-sn-glycerol 3-phosphate + H2O => Glycerol 3-phosphate + 2 H+ + octadecenoate (n-C18:1) | cytosol | 3.1.1.5 | WP_000487668.1 or ECOK1_RS22075 | -
Lysophospholipase L2 (2-acylglycerophosphoethanolamine, n-C12:0) | 2-Acyl-sn-glycero-3-phosphoethanolamine (n-C12:0) + H2O => laurate + sn-Glycero-3-phosphoethanolamine + H+ | cytosol | 3.1.1.5 | WP_000487668.1 or ECOK1_RS22075 | -
Lysophospholipase L2 (2-acylglycerophosphoethanolamine, n-C14:0) | 2-Acyl-sn-glycero-3-phosphoethanolamine (n-C14:0) + H2O => sn-Glycero-3-phosphoethanolamine + H+ + tetradecanoate (n-C14:0) | cytosol | 3.1.1.5 | ECOK1_RS22075 or WP_000487668.1 | -
Lysophospholipase L2 (2-acylglycerophosphoethanolamine, n-C14:1) | 2-Acyl-sn-glycero-3-phosphoethanolamine (n-C14:1) + H2O => sn-Glycero-3-phosphoethanolamine + H+ + tetradecenoate (n-C14:1) | cytosol | 3.1.1.5 | WP_000487668.1 or ECOK1_RS22075 | -
Lysophospholipase L2 (2-acylglycerophosphoethanolamine, n-C16:0) | 2-Acyl-sn-glycero-3-phosphoethanolamine (n-C16:0) + H2O => sn-Glycero-3-phosphoethanolamine + H+ + Hexadecanoate (n-C16:0) | cytosol | 3.1.1.5 | WP_000487668.1 or ECOK1_RS22075 | -
Lysophospholipase L2 (2-acylglycerophosphoethanolamine, n-C16:1) | 2-Acyl-sn-glycero-3-phosphoethanolamine (n-C16:1) + H2O => sn-Glycero-3-phosphoethanolamine + H+ + Hexadecenoate (n-C16:1) | cytosol | 3.1.1.5 | WP_000487668.1 or ECOK1_RS22075 | -
Lysophospholipase L2 (2-acylglycerophosphoethanolamine, n-C18:0) | 2-Acyl-sn-glycero-3-phosphoethanolamine (n-C18:0) + H2O => sn-Glycero-3-phosphoethanolamine + H+ + octadecanoate (n-C18:0) | cytosol | 3.1.1.5 | ECOK1_RS22075 or WP_000487668.1 | -
Lysophospholipase L2 (2-acylglycerophosphoethanolamine, n-C18:1) | 2-Acyl-sn-glycero-3-phosphoethanolamine (n-C18:1) + H2O => sn-Glycero-3-phosphoethanolamine + H+ + octadecenoate (n-C18:1) | cytosol | 3.1.1.5 | WP_000487668.1 or ECOK1_RS22075 | -
Lysophospholipase L2 (2-acylglycerophosphoglycerol, n-C12:0) | 2-Acyl-sn-glycero-3-phosphoglycerol (n-C12:0) + H2O => laurate + Glycerophosphoglycerol + H+ | cytosol | 3.1.1.5 | WP_000487668.1 or ECOK1_RS22075 | -
Lysophospholipase L2 (2-acylglycerophosphoglycerol, n-C14:0) | 2-Acyl-sn-glycero-3-phosphoglycerol (n-C14:0) + H2O => Glycerophosphoglycerol + H+ + tetradecanoate (n-C14:0) | cytosol | 3.1.1.5 | ECOK1_RS22075 or WP_000487668.1 | -
Lysophospholipase L2 (2-acylglycerophosphoglycerol, n-C14:1) | 2-Acyl-sn-glycero-3-phosphoglycerol (n-C14:1) + H2O => Glycerophosphoglycerol + H+ + tetradecenoate (n-C14:1) | cytosol | 3.1.1.5 | ECOK1_RS22075 or WP_000487668.1 | -
Lysophospholipase L2 (2-acylglycerophosphoglycerol, n-C16:0) | 2-Acyl-sn-glycero-3-phosphoglycerol (n-C16:0) + H2O => Glycerophosphoglycerol + H+ + Hexadecanoate (n-C16:0) | cytosol | 3.1.1.5 | ECOK1_RS22075 or WP_000487668.1 | -
Lysophospholipase L2 (2-acylglycerophosphoglycerol, n-C16:1) | 2-Acyl-sn-glycero-3-phosphoglycerol (n-C16:1) + H2O => Glycerophosphoglycerol + H+ + Hexadecenoate (n-C16:1) | cytosol | 3.1.1.5 | WP_000487668.1 or ECOK1_RS22075 | -
Lysophospholipase L2 (2-acylglycerophosphoglycerol, n-C18:0) | 2-Acyl-sn-glycero-3-phosphoglycerol (n-C18:0) + H2O => Glycerophosphoglycerol + H+ + octadecanoate (n-C18:0) | cytosol | 3.1.1.5 | ECOK1_RS22075 or WP_000487668.1 | -
Lysophospholipase L2 (2-acylglycerophosphoglycerol, n-C18:1) | 2-Acyl-sn-glycero-3-phosphoglycerol (n-C18:1) + H2O => Glycerophosphoglycerol + H+ + octadecenoate (n-C18:1) | cytosol | 3.1.1.5 | ECOK1_RS22075 or WP_000487668.1 | -
Serine-phosphoethanolamine ethanolaminephosphohydrolase | H2O + Serine phosphoethanolamine <=> O-phosphonatoethanaminium(1-) + H+ + L-serine | cytosol | - | ECOK1_RS17965 | -
Phosphoethanolamine Cytidyltransferase | CTP + O-phosphonatoethanaminium(1-) + H+ => CDP-ethanolamine(1-) + Diphosphate | cytosol | 2.7.7.14 | ECOK1_RS03365 | -
Alkyl Acylglycerol Phosphoethanolamine Transferase | 1-alkyl 2-acylglycerol + CDP-ethanolamine(1-) + H+ => 1-alkyl 2-acylglycerol 3-phosphoethanolamine + CMP + H2O | cytosol | - | ECOK1_RS00475 or WP_000964131.1 | -
S-Adenosyl-L-Methionine:Ethanolamine-Phosphate N-Methyltransferase | S-Adenosyl-L-methionine + O-phosphonatoethanaminium(1-) <=> N-methylethanolaminium phosphate(1-) + S-Adenosyl-L-homocysteine + H+ | cytosol | 2.1.1.103 | WP_000139094.1 | -
CTP:N-methylethanolamine-phosphate cytidylyltransferase | N-methylethanolaminium phosphate(1-) + CTP + H+ <=> CDP-N-methylethanolamine + Diphosphate | cytosol | - | ECOK1_RS16265 or WP_000246149.1 | -

Subsystem: Glycerophospholipid metabolism